Pathway: Biosynthesis of secondary metabolites - Porifericola rhodea (part 1 of 3)
KEGG pathway prho01110
Organism: Porifericola rhodea (Prokaryotes > Bacteria > Bacteroidota > Porifericola)
The steps and any description are KEGG's general ones. This genome's genes are matched to them by orthology.
Class: Pathway map

Heme biosynthesis, plants and bacteria, glutamate => heme (module M00121, complete in this genome)
1. L-Glutamate <=> L-Glutamyl-tRNA(Glu). tRNA(Glu) + L-Glutamate + ATP <=> L-Glutamyl-tRNA(Glu) + Diphosphate + AMP (R05578, EC 6.1.1.17). Catalysed by glutamyl-tRNA synthetase: gltX (PZB74_06665).
2. L-Glutamyl-tRNA(Glu) <=> (S)-4-Amino-5-oxopentanoate. L-Glutamyl-tRNA(Glu) + NADPH + H+ <=> (S)-4-Amino-5-oxopentanoate + tRNA(Glu) + NADP+ (R04109, EC 1.2.1.70). Catalysed by glutamyl-tRNA reductase: hemA (PZB74_13665), hemA (PZB74_14985).
3. (S)-4-Amino-5-oxopentanoate <=> 5-Aminolevulinate. 5-Aminolevulinate <=> (S)-4-Amino-5-oxopentanoate (R02272, EC 5.4.3.8). Catalysed by glutamate-1-semialdehyde 2,1-aminomutase: hemL (PZB74_02380).
4. 5-Aminolevulinate <=> Porphobilinogen. 2 5-Aminolevulinate <=> Porphobilinogen + 2 H2O (R00036, EC 4.2.1.24). Catalysed by porphobilinogen synthase: hemB (PZB74_16065).
5. Porphobilinogen <=> Hydroxymethylbilane. 4 Porphobilinogen + H2O <=> Hydroxymethylbilane + 4 Ammonia (R00084, EC 2.5.1.61). Catalysed by hydroxymethylbilane synthase: hemC (PZB74_15095).
6. Hydroxymethylbilane <=> Uroporphyrinogen III. Hydroxymethylbilane <=> Uroporphyrinogen III + H2O (R03165, EC 4.2.1.75). Catalysed by uroporphyrinogen-III synthase: PZB74_09935.
7. Uroporphyrinogen III <=> Coproporphyrinogen III. Uroporphyrinogen III <=> Coproporphyrinogen III + 4 CO2 (R03197, EC 4.1.1.37). Catalysed by uroporphyrinogen decarboxylase: hemE (PZB74_11865).
8. Coproporphyrinogen III <=> Protoporphyrinogen IX. Coproporphyrinogen III + Oxygen <=> Protoporphyrinogen IX + 2 CO2 + 2 H2O (R03220, EC 1.3.3.3). Catalysed by coproporphyrinogen III oxidase: hemF (PZB74_10300). Alternatively: Coproporphyrinogen III + 2 S-Adenosyl-L-methionine <=> Protoporphyrinogen IX + 2 CO2 + 2 L-Methionine + 2 5'-Deoxyadenosine (R06895, EC 1.3.98.3). Catalysed by oxygen-independent coproporphyrinogen III oxidase: hemN (PZB74_21845).
9. Protoporphyrinogen IX <=> Protoporphyrin. Protoporphyrinogen IX + 3 Oxygen <=> Protoporphyrin + 3 Hydrogen peroxide (R03222, EC 1.3.3.4). Catalysed by protoporphyrinogen/coproporphyrinogen III oxidase: hemG (PZB74_12810).
10. Protoporphyrin <=> Heme. Protoporphyrin + Fe2+ <=> Heme + 2 H+ (R00310, EC 4.98.1.1). Catalysed by protoporphyrin/coproporphyrin ferrochelatase: hemH (PZB74_08210), hemH (PZB74_13660).

Valine/isoleucine biosynthesis, pyruvate => valine / 2-oxobutanoate => isoleucine (module M00019, complete in this genome)
1. Pyruvate <=> (S)-2-Acetolactate. (S)-2-Acetolactate + CO2 <=> 2 Pyruvate (R00226, EC 2.2.1.6). Catalysed by acetolactate synthase I/II/III large subunit: ilvB (PZB74_19430); acetolactate synthase I/III small subunit: ilvN (PZB74_19435).
2. (S)-2-Acetolactate <=> 3-Hydroxy-3-methyl-2-oxobutanoic acid (R05071, EC 1.1.1.86). Catalysed by ketol-acid reductoisomerase: ilvC (PZB74_19440).
3. 3-Hydroxy-3-methyl-2-oxobutanoic acid <=> (R)-2,3-Dihydroxy-3-methylbutanoate. (R)-2,3-Dihydroxy-3-methylbutanoate + NADP+ <=> 3-Hydroxy-3-methyl-2-oxobutanoic acid + NADPH + H+ (R04440, EC 1.1.1.86). Catalysed by ketol-acid reductoisomerase: ilvC.
* Alternative to steps 2-3: (S)-2-Acetolactate => (R)-2,3-Dihydroxy-3-methylbutanoate. (R)-2,3-Dihydroxy-3-methylbutanoate + NADP+ <=> (S)-2-Acetolactate + NADPH + H+ (R04439, EC 1.1.1.86). Catalysed by ketol-acid reductoisomerase: ilvC.
4. (R)-2,3-Dihydroxy-3-methylbutanoate <=> 3-Methyl-2-oxobutanoic acid. (R)-2,3-Dihydroxy-3-methylbutanoate <=> 3-Methyl-2-oxobutanoic acid + H2O (R04441, EC 4.2.1.9). Catalysed by dihydroxy-acid dehydratase: ilvD (PZB74_19425).
5. 3-Methyl-2-oxobutanoic acid <=> L-Valine. L-Valine + 2-Oxoglutarate <=> 3-Methyl-2-oxobutanoic acid + L-Glutamate (R01214, EC 2.6.1.42). Catalysed by branched-chain amino acid aminotransferase: PZB74_13810, PZB74_17675.
6. New starting compound: 2-Oxobutanoate <=> (S)-2-Aceto-2-hydroxybutanoate. Pyruvate + 2-Oxobutanoate <=> (S)-2-Aceto-2-hydroxybutanoate + CO2 (R08648, EC 2.2.1.6). Catalysed by acetolactate synthase I/II/III large subunit: ilvB; acetolactate synthase I/III small subunit: ilvN.
7. (S)-2-Aceto-2-hydroxybutanoate <=> (R)-3-Hydroxy-3-methyl-2-oxopentanoate (R05069, EC 1.1.1.86). Catalysed by ketol-acid reductoisomerase: ilvC.
8. (R)-3-Hydroxy-3-methyl-2-oxopentanoate <=> (R)-2,3-Dihydroxy-3-methylpentanoate. (R)-2,3-Dihydroxy-3-methylpentanoate + NADP+ <=> (R)-3-Hydroxy-3-methyl-2-oxopentanoate + NADPH + H+ (R05068, EC 1.1.1.86). Catalysed by ketol-acid reductoisomerase: ilvC.
9. (R)-2,3-Dihydroxy-3-methylpentanoate <=> (S)-3-Methyl-2-oxopentanoic acid. (R)-2,3-Dihydroxy-3-methylpentanoate <=> (S)-3-Methyl-2-oxopentanoic acid + H2O (R05070, EC 4.2.1.9). Catalysed by dihydroxy-acid dehydratase: ilvD.
10. (S)-3-Methyl-2-oxopentanoic acid <=> L-Isoleucine. L-Isoleucine + 2-Oxoglutarate <=> (S)-3-Methyl-2-oxopentanoic acid + L-Glutamate (R02199, EC 2.6.1.42). Catalysed by branched-chain amino acid aminotransferase: PZB74_13810, PZB74_17675.

Lysine biosynthesis, DAP aminotransferase pathway, aspartate => lysine (module M00527, complete in this genome)
1. L-Aspartate <=> 4-Phospho-L-aspartate. ATP + L-Aspartate <=> ADP + 4-Phospho-L-aspartate (R00480, EC 2.7.2.4). Catalysed by aspartate kinase: PZB74_04610; bifunctional aspartokinase / homoserine dehydrogenase 1: thrA (PZB74_07445).
2. 4-Phospho-L-aspartate <=> L-Aspartate 4-semialdehyde. L-Aspartate 4-semialdehyde + Orthophosphate + NADP+ <=> 4-Phospho-L-aspartate + NADPH + H+ (R02291, EC 1.2.1.11). Catalysed by aspartate-semialdehyde dehydrogenase: PZB74_14960.
3. L-Aspartate 4-semialdehyde <=> (2S,4S)-4-Hydroxy-2,3,4,5-tetrahydrodipicolinate. L-Aspartate 4-semialdehyde + Pyruvate <=> (2S,4S)-4-Hydroxy-2,3,4,5-tetrahydrodipicolinate + H2O (R10147, EC 4.3.3.7). Catalysed by 4-hydroxy-tetrahydrodipicolinate synthase: dapA (PZB74_04565), PZB74_15585.
4. (2S,4S)-4-Hydroxy-2,3,4,5-tetrahydrodipicolinate <=> 2,3,4,5-Tetrahydrodipicolinate. 2,3,4,5-Tetrahydrodipicolinate + NAD+ + H2O <=> (2S,4S)-4-Hydroxy-2,3,4,5-tetrahydrodipicolinate + NADH + H+ (R04198, EC 1.17.1.8). Catalysed by 4-hydroxy-tetrahydrodipicolinate reductase: dapB (PZB74_16025). Alternatively: 2,3,4,5-Tetrahydrodipicolinate + NADP+ + H2O <=> (2S,4S)-4-Hydroxy-2,3,4,5-tetrahydrodipicolinate + NADPH + H+ (R04199, EC 1.17.1.8). Catalysed by 4-hydroxy-tetrahydrodipicolinate reductase: dapB.
5. 2,3,4,5-Tetrahydrodipicolinate <=> LL-2,6-Diaminoheptanedioate. LL-2,6-Diaminoheptanedioate + 2-Oxoglutarate <=> 2,3,4,5-Tetrahydrodipicolinate + L-Glutamate + H2O (R07613, EC 2.6.1.83). Catalysed by LL-diaminopimelate aminotransferase: PZB74_10860.
6. LL-2,6-Diaminoheptanedioate <=> meso-2,6-Diaminoheptanedioate (R02735, EC 5.1.1.7). Catalysed by diaminopimelate epimerase: dapF (PZB74_14060).
7. meso-2,6-Diaminoheptanedioate <=> L-Lysine. meso-2,6-Diaminoheptanedioate <=> L-Lysine + CO2 (R00451, EC 4.1.1.20). Catalysed by diaminopimelate decarboxylase: lysA (PZB74_07135).

Tryptophan biosynthesis, chorismate => tryptophan (module M00023, complete in this genome)
1. Chorismate <=> Anthranilate. Chorismate + Ammonia <=> Anthranilate + Pyruvate + H2O (R00985, EC 4.1.3.27). Catalysed by anthranilate synthase component I: PZB74_11660; anthranilate synthase component II: PZB74_11655. Alternatively: Chorismate + L-Glutamine <=> Anthranilate + Pyruvate + L-Glutamate (R00986, EC 4.1.3.27). Catalysed by anthranilate synthase component I: PZB74_11660; anthranilate synthase component II: PZB74_11655.
2. Anthranilate <=> N-(5-Phospho-D-ribosyl)anthranilate. N-(5-Phospho-D-ribosyl)anthranilate + Diphosphate <=> Anthranilate + 5-Phospho-alpha-D-ribose 1-diphosphate (R01073, EC 2.4.2.18). Catalysed by anthranilate phosphoribosyltransferase: trpD (PZB74_11650).
3. N-(5-Phospho-D-ribosyl)anthranilate <=> 1-(2-Carboxyphenylamino)-1-deoxy-D-ribulose 5-phosphate (R03509, EC 5.3.1.24). Catalysed by phosphoribosylanthranilate isomerase: PZB74_11595.
4. 1-(2-Carboxyphenylamino)-1-deoxy-D-ribulose 5-phosphate <=> Indoleglycerol phosphate. 1-(2-Carboxyphenylamino)-1-deoxy-D-ribulose 5-phosphate <=> Indoleglycerol phosphate + CO2 + H2O (R03508, EC 4.1.1.48). Catalysed by indole-3-glycerol phosphate synthase: trpC (PZB74_11600).
5. Indoleglycerol phosphate <=> L-Tryptophan. L-Serine + Indoleglycerol phosphate <=> L-Tryptophan + D-Glyceraldehyde 3-phosphate + H2O (R02722, EC 4.2.1.20). Catalysed by tryptophan synthase alpha chain: trpA (PZB74_11580); tryptophan synthase beta chain: trpB (PZB74_11590); tryptophan synthase beta chain: PZB74_02990.

Threonine biosynthesis, aspartate => homoserine => threonine (module M00018, complete in this genome)
1. L-Aspartate <=> 4-Phospho-L-aspartate. Reaction R00480 (PZB74_04610, thrA), as in step 1 of module M00527.
2. 4-Phospho-L-aspartate <=> L-Aspartate 4-semialdehyde. Reaction R02291 (PZB74_14960), as in step 2 of module M00527.
3. L-Aspartate 4-semialdehyde <=> L-Homoserine. L-Homoserine + NAD+ <=> L-Aspartate 4-semialdehyde + NADH + H+ (R01773, EC 1.1.1.3). Catalysed by bifunctional aspartokinase / homoserine dehydrogenase 1: thrA. Alternatively: L-Homoserine + NADP+ <=> L-Aspartate 4-semialdehyde + NADPH + H+ (R01775, EC 1.1.1.3). Catalysed by bifunctional aspartokinase / homoserine dehydrogenase 1: thrA.
4. L-Homoserine <=> O-Phospho-L-homoserine. ATP + L-Homoserine <=> ADP + O-Phospho-L-homoserine (R01771, EC 2.7.1.39). Catalysed by homoserine kinase: PZB74_06135.
5. O-Phospho-L-homoserine <=> L-Threonine. O-Phospho-L-homoserine + H2O <=> L-Threonine + Orthophosphate (R01466, EC 4.2.3.1). Catalysed by threonine synthase: thrC (PZB74_06130).

Leucine biosynthesis, 2-oxoisovalerate => 2-oxoisocaproate (module M00432, complete in this genome)
1. 3-Methyl-2-oxobutanoic acid + Acetyl-CoA <=> alpha-Isopropylmalate. alpha-Isopropylmalate + CoA <=> Acetyl-CoA + 3-Methyl-2-oxobutanoic acid + H2O (R01213, EC 2.3.3.13). Catalysed by 2-isopropylmalate synthase: PZB74_19400.
2. alpha-Isopropylmalate <=> (2R,3S)-3-Isopropylmalate. alpha-Isopropylmalate <=> 2-Isopropylmaleate + H2O (R03968, EC 4.2.1.33). Catalysed by 3-isopropylmalate/(R)-2-methylmalate dehydratase large subunit: leuC (PZB74_19405); 3-isopropylmalate/(R)-2-methylmalate dehydratase small subunit: leuD (PZB74_19415). Then: (2R,3S)-3-Isopropylmalate <=> 2-Isopropylmaleate + H2O (R04001, EC 4.2.1.33). Catalysed by 3-isopropylmalate/(R)-2-methylmalate dehydratase large subunit: leuC; 3-isopropylmalate/(R)-2-methylmalate dehydratase small subunit: leuD.
3. (2R,3S)-3-Isopropylmalate => 4-Methyl-2-oxopentanoate. (2R,3S)-3-Isopropylmalate + NAD+ <=> (2S)-2-Isopropyl-3-oxosuccinate + NADH + H+ (R04426, EC 1.1.1.85). Catalysed by 3-isopropylmalate dehydrogenase: leuB (PZB74_19420). Then: 4-Methyl-2-oxopentanoate + CO2 <=> (2S)-2-Isopropyl-3-oxosuccinate (R01652). Non-enzymatic.

dTDP-L-Rha biosynthesis, Glc-1P => dTDP-L-Rha (module M00793, complete in this genome)
1. D-Glucose 1-phosphate <=> dTDP-glucose. dTTP + D-Glucose 1-phosphate <=> Diphosphate + dTDP-glucose (R02328, EC 2.7.7.24). Catalysed by glucose-1-phosphate thymidylyltransferase: rfbA (PZB74_05900).
2. dTDP-glucose <=> dTDP-4-oxo-6-deoxy-D-glucose. dTDP-glucose <=> dTDP-4-oxo-6-deoxy-D-glucose + H2O (R06513, EC 4.2.1.46). Catalysed by dTDP-glucose 4,6-dehydratase: rfbB (PZB74_05065), PZB74_08390.
3. dTDP-4-oxo-6-deoxy-D-glucose <=> dTDP-4-dehydro-beta-L-rhamnose (R06514, EC 5.1.3.13). Catalysed by dTDP-4-dehydrorhamnose 3,5-epimerase: rfbC (PZB74_00395), rfbC (PZB74_11825).
4. dTDP-4-dehydro-beta-L-rhamnose <=> dTDP-L-rhamnose. dTDP-L-rhamnose + NADP+ <=> dTDP-4-dehydro-beta-L-rhamnose + NADPH + H+ (R02777, EC 1.1.1.133). Catalysed by dTDP-4-dehydrorhamnose reductase: rfbD (PZB74_15105).

Astaxanthin biosynthesis, beta-carotene => astaxanthin (module M01044, complete in this genome)
1. beta-Carotene <=> Echinenone. beta-Carotene + 2 Reduced acceptor + 2 Oxygen <=> Echinenone + 2 Acceptor + 3 H2O (R05345, EC 1.14.99.63). Catalysed by beta-carotene/zeaxanthin 4-ketolase: PZB74_16595.
2. Echinenone <=> Canthaxanthin. Echinenone + 2 Reduced acceptor + 2 Oxygen <=> Canthaxanthin + 2 Acceptor + 3 H2O (R07563, EC 1.14.99.63). Catalysed by beta-carotene/zeaxanthin 4-ketolase: PZB74_16595.
3. Canthaxanthin <=> Phoenicoxanthin. Canthaxanthin + 2 Reduced ferredoxin + H+ + Oxygen <=> Phoenicoxanthin + 2 Oxidized ferredoxin + H2O (R07568, EC 1.14.15.24). Catalysed by beta-carotene 3-hydroxylase: PZB74_16625.
4. Phoenicoxanthin <=> Astaxanthin. Phoenicoxanthin + 2 Reduced ferredoxin + H+ + Oxygen <=> Astaxanthin + 2 Oxidized ferredoxin + H2O (R07572, EC 1.14.15.24). Catalysed by beta-carotene 3-hydroxylase: PZB74_16625.

Zeaxanthin biosynthesis, lycopene => beta-carotene => zeaxanthin (module M01045, complete in this genome)
1. Lycopene <=> gamma-Carotene (R05341, EC 5.5.1.19). Catalysed by lycopene beta-cyclase: PZB74_05040, PZB74_15060.
2. gamma-Carotene <=> beta-Carotene (R03824, EC 5.5.1.19). Catalysed by lycopene beta-cyclase: PZB74_05040, PZB74_15060.
3. beta-Carotene <=> beta-Cryptoxanthin. beta-Carotene + 2 Reduced ferredoxin + H+ + Oxygen <=> beta-Cryptoxanthin + 2 Oxidized ferredoxin + H2O (R07558, EC 1.14.15.24). Catalysed by beta-carotene 3-hydroxylase: PZB74_16625.
4. beta-Cryptoxanthin <=> Zeaxanthin. beta-Cryptoxanthin + 2 Reduced ferredoxin + H+ + Oxygen <=> Zeaxanthin + 2 Oxidized ferredoxin + H2O (R07559, EC 1.14.15.24). Catalysed by beta-carotene 3-hydroxylase: PZB74_16625.

Histidine biosynthesis, PRPP => histidine (module M00026, partly present)
1. 5-Phospho-alpha-D-ribose 1-diphosphate <=> 1-(5-Phospho-D-ribosyl)-ATP. 1-(5-Phospho-D-ribosyl)-ATP + Diphosphate <=> ATP + 5-Phospho-alpha-D-ribose 1-diphosphate (R01071, EC 2.4.2.17). Catalysed by ATP phosphoribosyltransferase: hisG (PZB74_02340).
2. 1-(5-Phospho-D-ribosyl)-ATP <=> Phosphoribosyl-AMP. Reaction R04035. No gene is listed for this step.
3. Phosphoribosyl-AMP <=> 5-(5-Phospho-D-ribosylaminoformimino)-1-(5-phosphoribosyl)-imidazole-4-carboxamide. Phosphoribosyl-AMP + H2O <=> 5-(5-Phospho-D-ribosylaminoformimino)-1-(5-phosphoribosyl)-imidazole-4-carboxamide (R04037, EC 3.5.4.19). Catalysed by phosphoribosyl-AMP cyclohydrolase: PZB74_20220.
4. 5-(5-Phospho-D-ribosylaminoformimino)-1-(5-phosphoribosyl)-imidazole-4-carboxamide <=> N-(5'-Phospho-D-1'-ribulosylformimino)-5-amino-1-(5''-phospho-D-ribosyl)-4-imidazolecarboxamide (R04640, EC 5.3.1.16). Catalysed by phosphoribosylformimino-5-aminoimidazole carboxamide ribotide isomerase: PZB74_05815, hisA (PZB74_19135).
5. N-(5'-Phospho-D-1'-ribulosylformimino)-5-amino-1-(5''-phospho-D-ribosyl)-4-imidazolecarboxamide <=> D-erythro-1-(Imidazol-4-yl)glycerol 3-phosphate. N-(5'-Phospho-D-1'-ribulosylformimino)-5-amino-1-(5''-phospho-D-ribosyl)-4-imidazolecarboxamide + L-Glutamine <=> D-erythro-1-(Imidazol-4-yl)glycerol 3-phosphate + 1-(5'-Phosphoribosyl)-5-amino-4-imidazolecarboxamide + L-Glutamate (R04558, EC 4.3.2.10). Catalysed by imidazole glycerol-phosphate synthase subunit HisF: hisF (PZB74_19130); imidazole glycerol-phosphate synthase subunit HisH: hisH (PZB74_19140).
6. D-erythro-1-(Imidazol-4-yl)glycerol 3-phosphate <=> 3-(Imidazol-4-yl)-2-oxopropyl phosphate. D-erythro-1-(Imidazol-4-yl)glycerol 3-phosphate <=> 3-(Imidazol-4-yl)-2-oxopropyl phosphate + H2O (R03457, EC 4.2.1.19). Catalysed by imidazoleglycerol-phosphate dehydratase / histidinol-phosphatase: hisB (PZB74_02370).
7. 3-(Imidazol-4-yl)-2-oxopropyl phosphate <=> L-Histidinol phosphate. L-Histidinol phosphate + 2-Oxoglutarate <=> 3-(Imidazol-4-yl)-2-oxopropyl phosphate + L-Glutamate (R03243, EC 2.6.1.9). Catalysed by histidinol-phosphate aminotransferase: hisC (PZB74_02350), PZB74_10815.
8. L-Histidinol phosphate <=> L-Histidinol. L-Histidinol phosphate + H2O <=> L-Histidinol + Orthophosphate (R03013, EC 3.1.3.15). Catalysed by imidazoleglycerol-phosphate dehydratase / histidinol-phosphatase: hisB; histidinol-phosphatase (PHP family): PZB74_12980.
9. L-Histidinol <=> L-Histidinal. L-Histidinol + NAD+ <=> L-Histidinal + NADH + H+ (R03012, EC 1.1.1.23). Catalysed by histidinol dehydrogenase: hisD (PZB74_02345).
10. L-Histidinal <=> L-Histidine. L-Histidinal + H2O + NAD+ <=> L-Histidine + NADH + H+ (R01163, EC 1.1.1.23). Catalysed by histidinol dehydrogenase: hisD.

Riboflavin biosynthesis, plants and bacteria, GTP => riboflavin/FMN/FAD (module M00125, partly present)
1. GTP <=> 2,5-Diamino-6-(5-phospho-D-ribosylamino)pyrimidin-4(3H)-one. GTP + 4 H2O <=> Formate + 2,5-Diamino-6-(5-phospho-D-ribosylamino)pyrimidin-4(3H)-one + 2 Orthophosphate (R00425, EC 3.5.4.25). Catalysed by GTP cyclohydrolase II: ribA (PZB74_00910); 3,4-dihydroxy 2-butanone 4-phosphate synthase / GTP cyclohydrolase II: ribB (PZB74_17785).
2. 2,5-Diamino-6-(5-phospho-D-ribosylamino)pyrimidin-4(3H)-one <=> 5-Amino-6-(5'-phosphoribosylamino)uracil. 2,5-Diamino-6-(5-phospho-D-ribosylamino)pyrimidin-4(3H)-one + H2O <=> 5-Amino-6-(5'-phosphoribosylamino)uracil + Ammonia (R03459, EC 3.5.4.26). Catalysed by diaminohydroxyphosphoribosylaminopyrimidine deaminase / 5-amino-6-(5-phosphoribosylamino)uracil reductase: PZB74_00905, PZB74_07225.
3. 5-Amino-6-(5'-phosphoribosylamino)uracil <=> 5-Amino-6-(5'-phospho-D-ribitylamino)uracil. 5-Amino-6-(5'-phospho-D-ribitylamino)uracil + NADP+ <=> 5-Amino-6-(5'-phosphoribosylamino)uracil + NADPH + H+ (R03458, EC 1.1.1.193). Catalysed by diaminohydroxyphosphoribosylaminopyrimidine deaminase / 5-amino-6-(5-phosphoribosylamino)uracil reductase: PZB74_00905, PZB74_07225.
4. 5-Amino-6-(5'-phospho-D-ribitylamino)uracil <=> 5-Amino-6-(1-D-ribitylamino)uracil. Reaction R07280. No gene is listed for this step.
5. New starting compound: D-Ribulose 5-phosphate <=> L-3,4-Dihydroxybutan-2-one 4-phosphate. D-Ribulose 5-phosphate <=> L-3,4-Dihydroxybutan-2-one 4-phosphate + Formate (R07281, EC 4.1.99.12). Catalysed by 3,4-dihydroxy 2-butanone 4-phosphate synthase / GTP cyclohydrolase II: ribB.
6. 5-Amino-6-(1-D-ribitylamino)uracil + L-3,4-Dihydroxybutan-2-one 4-phosphate <=> 6,7-Dimethyl-8-(D-ribityl)lumazine. 5-Amino-6-(1-D-ribitylamino)uracil + L-3,4-Dihydroxybutan-2-one 4-phosphate <=> 6,7-Dimethyl-8-(D-ribityl)lumazine + 2 H2O + Orthophosphate (R04457, EC 2.5.1.78). Catalysed by 6,7-dimethyl-8-ribityllumazine synthase: ribH (PZB74_04615).
7. 6,7-Dimethyl-8-(D-ribityl)lumazine <=> Riboflavin. 2 6,7-Dimethyl-8-(D-ribityl)lumazine <=> Riboflavin + 5-Amino-6-(1-D-ribitylamino)uracil (R00066, EC 2.5.1.9). Catalysed by riboflavin synthase: PZB74_12575.
8. Riboflavin <=> FMN. ATP + Riboflavin <=> ADP + FMN (R00549, EC 2.7.1.26). Catalysed by riboflavin kinase / FMN adenylyltransferase: PZB74_12955.
9. FMN <=> FAD. ATP + FMN <=> Diphosphate + FAD (R00161, EC 2.7.7.2). Catalysed by riboflavin kinase / FMN adenylyltransferase: PZB74_12955.

C5 isoprenoid biosynthesis, non-mevalonate pathway (module M00096, partly present)
1. D-Glyceraldehyde 3-phosphate + Pyruvate <=> 1-Deoxy-D-xylulose 5-phosphate. Pyruvate + D-Glyceraldehyde 3-phosphate <=> 1-Deoxy-D-xylulose 5-phosphate + CO2 (R05636, EC 2.2.1.7). Catalysed by 1-deoxy-D-xylulose-5-phosphate synthase: dxs (PZB74_06500).
2. 1-Deoxy-D-xylulose 5-phosphate <=> 2-C-Methyl-D-erythritol 4-phosphate. 2-C-Methyl-D-erythritol 4-phosphate + NADP+ <=> 1-Deoxy-D-xylulose 5-phosphate + NADPH + H+ (R05688, EC 1.1.1.267). Catalysed by 1-deoxy-D-xylulose-5-phosphate reductoisomerase: PZB74_16255.
3. 2-C-Methyl-D-erythritol 4-phosphate <=> 4-(Cytidine 5'-diphospho)-2-C-methyl-D-erythritol. 2-C-Methyl-D-erythritol 4-phosphate + CTP <=> 4-(Cytidine 5'-diphospho)-2-C-methyl-D-erythritol + Diphosphate (R05633, EC 2.7.7.60). Catalysed by 2-C-methyl-D-erythritol 4-phosphate cytidylyltransferase: PZB74_01690.
4. 4-(Cytidine 5'-diphospho)-2-C-methyl-D-erythritol <=> 2-Phospho-4-(cytidine 5'-diphospho)-2-C-methyl-D-erythritol. 4-(Cytidine 5'-diphospho)-2-C-methyl-D-erythritol + ATP <=> 2-Phospho-4-(cytidine 5'-diphospho)-2-C-methyl-D-erythritol + ADP (R05634, EC 2.7.1.148). Catalysed by 4-diphosphocytidyl-2-C-methyl-D-erythritol kinase: ispE (PZB74_04850).
5. 2-Phospho-4-(cytidine 5'-diphospho)-2-C-methyl-D-erythritol <=> 2-C-Methyl-D-erythritol 2,4-cyclodiphosphate. 2-Phospho-4-(cytidine 5'-diphospho)-2-C-methyl-D-erythritol <=> 2-C-Methyl-D-erythritol 2,4-cyclodiphosphate + CMP (R05637, EC 4.6.1.12). Catalysed by 2-C-methyl-D-erythritol 2,4-cyclodiphosphate synthase: ispF (PZB74_18905).
6. 2-C-Methyl-D-erythritol 2,4-cyclodiphosphate <=> 1-Hydroxy-2-methyl-2-butenyl 4-diphosphate. 2-C-Methyl-D-erythritol 2,4-cyclodiphosphate + 2 Reduced ferredoxin <=> 1-Hydroxy-2-methyl-2-butenyl 4-diphosphate + H2O + 2 Oxidized ferredoxin (R08689, EC 1.17.7.1). Catalysed by (E)-4-hydroxy-3-methylbut-2-enyl-diphosphate synthase: ispG (PZB74_17655). Alternatively: 1-Hydroxy-2-methyl-2-butenyl 4-diphosphate + H2O + Oxidized flavodoxin <=> 2-C-Methyl-D-erythritol 2,4-cyclodiphosphate + Reduced flavodoxin (R10859, EC 1.17.7.3). Catalysed by (E)-4-hydroxy-3-methylbut-2-enyl-diphosphate synthase: ispG.
7. 1-Hydroxy-2-methyl-2-butenyl 4-diphosphate <=> Isopentenyl diphosphate. 1-Hydroxy-2-methyl-2-butenyl 4-diphosphate + 2 Reduced ferredoxin + 2 H+ <=> Isopentenyl diphosphate + 2 Oxidized ferredoxin + H2O (R05884, EC 1.17.7.4). Catalysed by 4-hydroxy-3-methylbut-2-en-1-yl diphosphate reductase: PZB74_02425, PZB74_16600.
8. Isopentenyl diphosphate <=> Dimethylallyl diphosphate. Reaction R01123. No gene is listed for this step.

Menaquinone biosynthesis, chorismate (+ polyprenyl-PP) => menaquinol (module M00116, partly present)
1. Chorismate <=> Isochorismate (R01717, EC 5.4.4.2). Catalysed by isochorismate synthase: PZB74_18995.
2. Isochorismate <=> 2-Succinyl-5-enolpyruvyl-6-hydroxy-3-cyclohexene-1-carboxylate. Isochorismate + 2-Oxoglutarate <=> 2-Succinyl-5-enolpyruvyl-6-hydroxy-3-cyclohexene-1-carboxylate + CO2 (R08165, EC 2.2.1.9). Catalysed by 2-succinyl-5-enolpyruvyl-6-hydroxy-3-cyclohexene-1-carboxylate synthase: menD (PZB74_03530).
3. 2-Succinyl-5-enolpyruvyl-6-hydroxy-3-cyclohexene-1-carboxylate <=> (1R,6R)-6-Hydroxy-2-succinylcyclohexa-2,4-diene-1-carboxylate. Reaction R08166. No gene is listed for this step.
4. (1R,6R)-6-Hydroxy-2-succinylcyclohexa-2,4-diene-1-carboxylate <=> 2-Succinylbenzoate. Reaction R04031. No gene is listed for this step.
5. 2-Succinylbenzoate <=> 2-Succinylbenzoyl-CoA. ATP + 2-Succinylbenzoate + CoA <=> AMP + Diphosphate + 2-Succinylbenzoyl-CoA (R04030, EC 6.2.1.26). Catalysed by o-succinylbenzoate---CoA ligase: PZB74_10805.
6. 2-Succinylbenzoyl-CoA <=> 1,4-Dihydroxy-2-naphthoyl-CoA. 2-Succinylbenzoyl-CoA <=> 1,4-Dihydroxy-2-naphthoyl-CoA + H2O (R07263, EC 4.1.3.36). Catalysed by naphthoate synthase: PZB74_14590.
7. 1,4-Dihydroxy-2-naphthoyl-CoA <=> 1,4-Dihydroxy-2-naphthoate. 1,4-Dihydroxy-2-naphthoyl-CoA + H2O <=> 1,4-Dihydroxy-2-naphthoate + CoA (R07262, EC 3.1.2.28). Catalysed by 1,4-dihydroxy-2-naphthoyl-CoA hydrolase: PZB74_19000.
8. 1,4-Dihydroxy-2-naphthoate + all-trans-Polyprenyl diphosphate <=> Demethylmenaquinol. all-trans-Polyprenyl diphosphate + 1,4-Dihydroxy-2-naphthoate <=> Demethylmenaquinol + Diphosphate + CO2 (R10757, EC 2.5.1.74). Catalysed by 1,4-dihydroxy-2-naphthoate polyprenyltransferase: PZB74_07845.
9. Demethylmenaquinol <=> Menaquinol. Demethylmenaquinol + S-Adenosyl-L-methionine <=> Menaquinol + S-Adenosyl-L-homocysteine (R09736, EC 2.1.1.163). Catalysed by demethylmenaquinone methyltransferase / 2-methoxy-6-polyprenyl-1,4-benzoquinol methylase: ubiE (PZB74_03330).

Shikimate pathway, phosphoenolpyruvate + erythrose-4P => chorismate (module M00022, partly present)
1. Phosphoenolpyruvate + D-Erythrose 4-phosphate <=> 2-Dehydro-3-deoxy-D-arabino-heptonate 7-phosphate. Phosphoenolpyruvate + D-Erythrose 4-phosphate + H2O <=> 2-Dehydro-3-deoxy-D-arabino-heptonate 7-phosphate + Orthophosphate (R01826, EC 2.5.1.54). Catalysed by 3-deoxy-7-phosphoheptulonate synthase: aroF (PZB74_00440).
2. 2-Dehydro-3-deoxy-D-arabino-heptonate 7-phosphate <=> 3-Dehydroquinate. 2-Dehydro-3-deoxy-D-arabino-heptonate 7-phosphate <=> 3-Dehydroquinate + Orthophosphate (R03083, EC 4.2.3.4). Catalysed by 3-dehydroquinate synthase: aroB (PZB74_02905), PZB74_07665.
3. 3-Dehydroquinate <=> 3-Dehydroshikimate. 3-Dehydroquinate <=> 3-Dehydroshikimate + H2O (R03084, EC 4.2.1.10). Catalysed by 3-dehydroquinate dehydratase II: aroQ (PZB74_01815).
4. 3-Dehydroshikimate <=> Shikimate. Reaction R02413. No gene is listed for this step.
5. Shikimate <=> Shikimate 3-phosphate. ATP + Shikimate <=> ADP + Shikimate 3-phosphate (R02412, EC 2.7.1.71). Catalysed by shikimate kinase: PZB74_03285.
6. Shikimate 3-phosphate <=> 5-O-(1-Carboxyvinyl)-3-phosphoshikimate. Phosphoenolpyruvate + Shikimate 3-phosphate <=> Orthophosphate + 5-O-(1-Carboxyvinyl)-3-phosphoshikimate (R03460, EC 2.5.1.19). Catalysed by 3-phosphoshikimate 1-carboxyvinyltransferase: PZB74_02895.
7. 5-O-(1-Carboxyvinyl)-3-phosphoshikimate <=> Chorismate. 5-O-(1-Carboxyvinyl)-3-phosphoshikimate <=> Chorismate + Orthophosphate (R01714, EC 4.2.3.5). Catalysed by chorismate synthase: aroC (PZB74_05625).

Trehalose biosynthesis, D-glucose-1P => trehalose (module M00565, partly present)
1. D-Glucose 1-phosphate <=> ADP-glucose. Reaction R00948. No gene is listed for this step.
2. ADP-glucose <=> Amylose. ADP-glucose + Amylose <=> ADP + Amylose (R02421, EC 2.4.1.21). Catalysed by starch synthase: PZB74_06725.
3. Amylose <=> Starch (R02110, EC 2.4.1.18). Catalysed by 1,4-alpha-glucan branching enzyme: glgB (PZB74_17550).
4. Starch <=> Maltodextrin. Starch + n H2O <=> (n+1) Maltodextrin (R11261, EC 3.2.1.68). Catalysed by isoamylase: glgX (PZB74_03975).
5. Maltodextrin <=> 1-alpha-D-[(1->4)-alpha-D-Glucosyl](n-1)-alpha-D-glucopyranoside (R01824, EC 5.4.99.15). Catalysed by (1->4)-alpha-D-glucan 1-alpha-D-glucosylmutase: treY (PZB74_17525).
6. 1-alpha-D-[(1->4)-alpha-D-Glucosyl](n-1)-alpha-D-glucopyranoside <=> alpha,alpha-Trehalose. 1-alpha-D-[(1->4)-alpha-D-Glucosyl](n-1)-alpha-D-glucopyranoside + H2O <=> alpha,alpha-Trehalose + Maltodextrin (R11256, EC 3.2.1.141). Catalysed by maltooligosyltrehalose trehalohydrolase: treZ (PZB74_17535).

Glyoxylate cycle (module M00012, partly present)
1. Acetyl-CoA + Oxaloacetate <=> Citrate. Citrate + CoA <=> Acetyl-CoA + H2O + Oxaloacetate (R00351, EC 2.3.3.1). Catalysed by citrate synthase: PZB74_21780.
